Vibrio natriegens (jmcamza/biotech-strains-gems): Pyruvate metabolism
Organism: Vibrio natriegens
12 reactions and 22 genes.
The model file names no subsystems; reactions are grouped by the subsystem or pathway that their identifiers have in BiGG, VMH, KEGG or MetaCyc, so a group may be only a fragment of its pathway.

reaction | equation | compartment | EC | gene rule | PMID
Acetate kinase | Acetate + ATP ⇌ Acetyl phosphate + ADP | cytosol | 2.7.2.15 | WP_014231623.1 or WP_014232519.1 or WP_065303712.1 | -
Phosphotransacetylase | Acetyl-CoA + Phosphate ⇌ Acetyl phosphate + Coenzyme A | cytosol | 2.3.1.8 | WP_014232520.1 or WP_065303776.1 | -
Acetyl-CoA synthetase | Acetate + ATP + Coenzyme A → Acetyl-CoA + AMP + Diphosphate | cytosol | 6.2.1.1 | WP_065302979.1 or WP_065303667.1 or WP_065303837.1 | -
Acetaldehyde dehydrogenase (acetylating) | Acetaldehyde + Coenzyme A + Nicotinamide adenine dinucleotide ⇌ Acetyl-CoA + H+ + Nicotinamide adenine dinucleotide - reduced | cytosol | 1.2.1.10 | WP_014232554.1 or WP_020333215.1 | -
Acetaldehyde dehydrogenase | Acetyl-CoA + 2 H+ + 2 Nicotinamide adenine dinucleotide - reduced → Coenzyme A + Ethanol + 2 Nicotinamide adenine dinucleotide | cytosol | - | WP_014232554.1 | -
Alcohol dehydrogenase (ethanol) | Ethanol + Nicotinamide adenine dinucleotide ⇌ Acetaldehyde + H+ + Nicotinamide adenine dinucleotide - reduced | cytosol | 1.1.1.71 | WP_014232554.1 or WP_020335086.1 or WP_065301791.1 or WP_065303713.1 or WP_065303826.1 | -
Alcohol dehydrogenase  reverse rxn  acetaldehyde   ethanol | Acetaldehyde + H+ + Nicotinamide adenine dinucleotide - reduced → Ethanol + Nicotinamide adenine dinucleotide | cytosol | 1.1.1.71 | WP_065301791.1 or WP_065303826.1 | -
Aldose reductase (acetol) | Acetol + H+ + Nicotinamide adenine dinucleotide phosphate - reduced → (S)-Propane-1,2-diol + Nicotinamide adenine dinucleotide phosphate | cytosol | - | - | -
(S)-Malate:(acceptor) oxidoreductase | Flavin adenine dinucleotide oxidized + L-Malate → Flavin adenine dinucleotide reduced + Oxaloacetate | cytosol | 1.1.5.4 | WP_065302566.1 | -
Oxaloacetate decarboxylase | H+ + Oxaloacetate → CO2 + Pyruvate | cytosol | 4.1.1.3 | WP_065301807.1 or WP_065302333.1 | -
D-lactate dehydrogenase | D-Lactate + Nicotinamide adenine dinucleotide ⇌ H+ + Nicotinamide adenine dinucleotide - reduced + Pyruvate | cytosol | 1.1.1.28 | WP_065303224.1 or WP_065303559.1 | -
Pyruvate formate lyase | Coenzyme A + Pyruvate → Acetyl-CoA + Formate | cytosol | 2.3.1.54 | WP_020332855.1 or WP_065301970.1 or (WP_014231297.1 and WP_020332855.1) or (WP_014231297.1 and WP_065301970.1) or (WP_014231297.1 and WP_020332855.1 and WP_065301970.1) | -